Synthesis and degradation of ketone bodies in Spiroplasma chrysopicola DF-1
Subsystem of KBase model GCF_000400935.1, a genome-scale metabolic model of Spiroplasma chrysopicola DF-1. It holds 3 reactions.
The model file names no subsystems; reactions are grouped by the subsystem or pathway that their identifiers have in BiGG, VMH, KEGG or MetaCyc, so a group may be only a fragment of its pathway.

1. acetyl-CoA:acetoacetyl-CoA C-acetyltransferase (thioester-hydrolysing, carboxymethyl-forming) (rxn01454_c0), EC 2.3.3.10, 4.1.3.5
   H2O + Acetyl-CoA + Acetoacetyl-CoA → CoA + H+ + HMG-CoA  (cytosol)

2. succinyl-CoA:acetoacetate CoA-transferase (rxn00290_c0), EC 2.8.3.5
   Succinate + Acetoacetyl-CoA → Succinyl-CoA + Acetoacetate  (cytosol)

3. (S)-3-hydroxy-3-methylglutaryl-CoA acetoacetate-lyase (acetyl-CoA-forming) (rxn00991_c0), EC 4.1.3.4
   Acetyl-CoA + Acetoacetate → HMG-CoA  (cytosol)